One subsystem of fwgem Ectocarpus sp6 SP, a genome-scale metabolic model of Ectocarpus: 3 reactions and 6 genes.

reaction | equation | compartment | EC | gene rule | PMID
IMP 1,2-hydrolase (decyclizing) | IMP + H2O <=> 5-formamido-1-(5-phospho-D-ribosyl)-imidazole-4-carboxamide | cytosol | - | Ecto_sp6_S_contig76_16657_1 | -
1-(5-Phosphoribosyl)-5-amino-4-carboxyimidazole:L-aspartate ligase | ATP + 5-amino-1-(5-phospho-D-ribosyl)imidazole-4-carboxylate + L-aspartate => H+ + ADP + phosphate + 5'-phosphoribosyl-4-(N-succinocarboxamide)-5-aminoimidazole | cytosol | - | (Ecto_sp6_S_contig25_7755_1) or (Ecto_sp6_S_contig102_866_1) | -
1-(5'-Phosphoribosyl)-5-amino-4-(N-succinocarboxamide)-imidazole | 5'-phosphoribosyl-4-(N-succinocarboxamide)-5-aminoimidazole => fumarate + 5-amino-1-(5-phospho-D-ribosyl)imidazole-4-carboxamide | cytosol | - | (Ecto_sp6_S_contig129_2601_1) or (Ecto_sp6_S_contig100_738_1) or (Ecto_sp6_S_contig100_740_1) | -

Subsystem: inosine-5'-phosphate biosynthesis III